One subsystem of SRR9220414.asm1 (Gibbons-Lab/2021_microbiome_course_data), a genome-scale metabolic model of an organism or community that the file does not name: 102 reactions and 69 genes.
The model file names no subsystems; reactions are grouped by the subsystem or pathway that their identifiers have in BiGG, VMH, KEGG or MetaCyc, so a group may be only a fragment of its pathway.

reaction | equation | compartment | EC | gene rule | PMID
4-amino-4-deoxychorismate synthase | Chorismate + L-Glutamine => 4-amino-4-deoxychorismate + L-Glutamate | cytosol | 2.6.1.85 | k141_27_20 or k141_6_14 or (k141_27_20 and k141_6_14) | -
4-aminobenzoate synthase | 4-amino-4-deoxychorismate => 4-Aminobenzoate + H+ + Pyruvate | cytosol | 4.1.3.38 | k141_27_20 | -
Dihydropteroate synthase | 4-Aminobenzoate + 6-hydroxymethyl-dihydropterin pyrophosphate => Dihydropteroate + Diphosphate | cytosol | 2.5.1.15 | k141_67_3 | -
Dihydrofolate synthase | ATP + Dihydropteroate + L-Glutamate => ADP + 7,8-Dihydrofolate + H+ + Phosphate | cytosol | 6.3.2.12, 6.3.2.17 | k141_41_71 | -
Dihydrofolate reductase | 7,8-Dihydrofolate + H+ + NADPH <=> NADP+ + 5,6,7,8-Tetrahydrofolate | cytosol | 1.5.1.3 | k141_16_18 or k141_16_19 or k141_67_3 | -
1-deoxy-D-xylulose 5-phosphate synthase | Glyceraldehyde 3-phosphate + H+ + Pyruvate => CO2 + 1-deoxy-D-xylulose 5-phosphate | cytosol | 2.2.1.7 | k141_68_139 | -
1-deoxy-D-xylulose reductoisomerase | 1-deoxy-D-xylulose 5-phosphate + H+ + NADPH => 2-C-methyl-D-erythritol 4-phosphate + NADP+ | cytosol | 1.1.1.267 | k141_47_63 | -
2-C-methyl-D-erythritol 4-phosphate cytidylyltransferase | 2-C-methyl-D-erythritol 4-phosphate + CTP + H+ => 4-(cytidine 5'-diphospho)-2-C-methyl-D-erythritol + Diphosphate | cytosol | 2.7.7.60 | k141_1_103 | -
4-(cytidine 5'-diphospho)-2-C-methyl-D-erythritol kinase | 4-(cytidine 5'-diphospho)-2-C-methyl-D-erythritol + ATP => 2-phospho-4-(cytidine 5'-diphospho)-2-C-methyl-D-erythritol + ADP + H+ | cytosol | 2.7.1.148 | k141_66_17 | -
2-C-methyl-D-erythritol 2,4-cyclodiphosphate synthase | 2-phospho-4-(cytidine 5'-diphospho)-2-C-methyl-D-erythritol => 2-C-methyl-D-erythritol 2,4-cyclodiphosphate + CMP | cytosol | 4.6.1.12 | k141_68_2 | -
2C-methyl-D-erythritol 2,4 cyclodiphosphate dehydratase | 2-C-methyl-D-erythritol 2,4-cyclodiphosphate + NADH => 1-hydroxy-2-methyl-2-(E)-butenyl 4-diphosphate + H2O + NAD+ | cytosol | - | k141_47_64 | -
1-hydroxy-2-methyl-2-(E)-butenyl 4-diphosphate reductase (dmpp) | 1-hydroxy-2-methyl-2-(E)-butenyl 4-diphosphate + H+ + NADH => Dimethylallyl diphosphate + H2O + NAD+ | cytosol | 1.17.1.2 | k141_34_7 or k141_41_79 | -
Dimethylallyltranstransferase | Dimethylallyl diphosphate + Isopentenyl diphosphate => Geranyl diphosphate + Diphosphate | cytosol | 2.5.1.1 | k141_33_34 | -
Geranyltranstransferase | Geranyl diphosphate + Isopentenyl diphosphate => Farnesyl diphosphate + Diphosphate | cytosol | 2.5.1.10 | k141_33_34 or k141_47_67 | -
Octaprenyl pyrophosphate synthase | Farnesyl diphosphate + 5 Isopentenyl diphosphate => All-trans-Octaprenyl diphosphate + 5 Diphosphate | cytosol | 2.5.1.90 | k141_33_34 | -
1,4-dihydroxy-2-naphthoate octaprenyltransferase | 1,4-Dihydroxy-2-naphthoate + All-trans-Octaprenyl diphosphate => 2-Demethylmenaquinone 8 + CO2 + H+ + Diphosphate | cytosol | - | k141_16_30 | -
S-adenosylmethione:2-demethylmenaquinone methyltransferase | 2-Demethylmenaquinone 8 + S-Adenosyl-L-methionine => S-Adenosyl-L-homocysteine + H+ + Menaquinone 8 | cytosol | - | - | -
L-aspartate oxidase | L-Aspartate + Menaquinone 8 => H+ + Iminoaspartate + Menaquinol 8 | cytosol | - | k141_41_94 | -
Quinolinate synthase | Dihydroxyacetone phosphate + Iminoaspartate => 2 H2O + Phosphate + Quinolinate | cytosol | 2.5.1.72 | k141_41_93 | -
Nicotinate-nucleotide diphosphorylase (carboxylating) | 2 H+ + 5-Phospho-alpha-D-ribose 1-diphosphate + Quinolinate => CO2 + Nicotinate D-ribonucleotide + Diphosphate | cytosol | 2.4.2.19 | k141_41_95 | -
1,4-dihydroxy-2-naphthoate octaprenyltransferase | 1,4-Dihydroxy-2-naphthoate + H+ + All-trans-Octaprenyl diphosphate => 2-Demethylmenaquinol 8 + CO2 + Diphosphate | cytosol | 2.5.1.74 | k141_16_30 | -
Hydroxybenzoate octaprenyltransferase | 4-Hydroxybenzoate + All-trans-Octaprenyl diphosphate => 3-Octaprenyl-4-hydroxybenzoate + Diphosphate | cytosol | 2.5.1.39 | - | -
Octaprenyl-hydroxybenzoate decarboxylase | 3-Octaprenyl-4-hydroxybenzoate + H+ => 2-Octaprenylphenol + CO2 | cytosol | 4.1.1.98 | - | -
2-Octaprenylphenol hydroxylase | 2-Octaprenylphenol + 0.5 O2 => 2-Octaprenyl-6-hydroxyphenol | cytosol | - | k141_46_103 | -
Undecaprenyl diphosphate synthase | Farnesyl diphosphate + 8 Isopentenyl diphosphate + H+ => 8 Diphosphate + Undecaprenyl diphosphate | cytosol | 2.5.1.31 | k141_47_67 | -
1-hydroxy-2-methyl-2-(E)-butenyl 4-diphosphate reductase (ipdp) | 1-hydroxy-2-methyl-2-(E)-butenyl 4-diphosphate + H+ + NADH => H2O + Isopentenyl diphosphate + NAD+ | cytosol | 1.17.1.2 | k141_34_7 or k141_41_79 | -
Thiazole phosphate synthesis | ATP + L-Cysteine + 1-deoxy-D-xylulose 5-phosphate + L-Tyrosine => 4-Hydroxy-benzyl alcohol + 4-Methyl-5-(2-phosphoethyl)-thiazole + L-Alanine + AMP + CO2 + H2O + H+ + Diphosphate | cytosol | - | k141_41_96 or k141_68_61 or k141_68_62 or (k141_41_96 and k141_68_61) or (k141_41_96 and k141_68_62) or (k141_68_61 and k141_68_62) or (k141_41_96 and k141_68_61 and k141_68_62) | -
Thiamine-phosphate diphosphorylase | 2-Methyl-4-amino-5-hydroxymethylpyrimidine diphosphate + 4-Methyl-5-(2-phosphoethyl)-thiazole + H+ => Diphosphate + Thiamin monophosphate | cytosol | 2.5.1.3 | k141_47_78 or k141_47_80 | -
Thiamine-phosphate kinase | ATP + Thiamin monophosphate => ADP + Thiamine diphosphate | cytosol | 2.7.4.16 | - | -
Thiamin pyrophosphatase | H2O + Thiamine diphosphate => H+ + Phosphate + Thiamin monophosphate | cytosol | 3.6.1.-, 3.6.1.15 | k141_1_144 | -
Alanine transaminase | L-Alanine + Pyridoxal 5'-phosphate => Pyridoxamine 5'-phosphate + Pyruvate | cytosol | - | k141_68_37 | -
Hypothetical enyme | H2O + Pyridoxamine 5'-phosphate => Phosphate + Pyridoxamine | cytosol | 3.1.3.74 | - | -
Pyridoxamine kinase | ATP + Pyridoxamine => ADP + H+ + Pyridoxamine 5'-phosphate | cytosol | 2.7.1.35 | k141_53_32 | -
Glutamyl-tRNA synthetase | ATP + L-Glutamate + TRNA (Glu) => AMP + L-Glutamyl-tRNA(Glu) + Diphosphate | cytosol | 6.1.1.17, 6.1.1.24 | k141_46_71 | -
Glutamyl-tRNA reductase | L-Glutamyl-tRNA(Glu) + H+ + NADPH => L-Glutamate 1-semialdehyde + NADP+ + TRNA (Glu) | cytosol | 1.2.1.70 | - | -
Glutamate-1-semialdehyde aminotransferase | L-Glutamate 1-semialdehyde <=> 5-Amino-4-oxopentanoate | cytosol | 5.4.3.8 | k141_70_27 | -
Porphobilinogen synthase | 2 5-Amino-4-oxopentanoate => 2 H2O + H+ + Porphobilinogen | cytosol | 4.2.1.24 | - | -
Pyridoxal 5-phosphate synthase | Glyceraldehyde 3-phosphate + L-Glutamine + D-Ribulose 5-phosphate <=> L-Glutamate + 3 H2O + H+ + Phosphate + Pyridoxal 5'-phosphate | cytosol | 4.3.3.6 | k141_68_152 or (k141_68_151 and k141_68_152) | -
D-alanine transaminase | D-Alanine + Pyridoxal 5'-phosphate => Pyridoxamine 5'-phosphate + Pyruvate | cytosol | - | k141_68_37 | -
4-amino-2-methyl-5-phosphomethylpyrimidine synthetase | 5-amino-1-(5-phospho-D-ribosyl)imidazole + H2O + NAD+ => 4-Amino-2-methyl-5-phosphomethylpyrimidine + 2 Formate + 3 H+ + NADH | cytosol | - | k141_47_80 | -
Phosphomethylpyrimidine kinase | 4-Amino-2-methyl-5-phosphomethylpyrimidine + ATP => 2-Methyl-4-amino-5-hydroxymethylpyrimidine diphosphate + ADP | cytosol | 2.7.4.7 | k141_47_78 or k141_53_32 | -
5-amino-6-(5-phosphoribosylamino)uracil reductase | 5-Amino-6-(5'-phosphoribosylamino)uracil + H+ + NADPH => 5-Amino-6-(5'-phosphoribitylamino)uracil + NADP+ | cytosol | 1.1.1.193 | k141_13_6 | -
Pyrimidine phosphatase | 5-Amino-6-(5'-phosphoribitylamino)uracil + H2O => 4-(1-D-Ribitylamino)-5-aminouracil + Phosphate | cytosol | 3.1.3.-, 3.1.3.104 | - | -
Riboflavin synthase | 4-(1-D-Ribitylamino)-5-aminouracil + 3,4-dihydroxy-2-butanone 4-phosphate => 6,7-Dimethyl-8-(1-D-ribityl)lumazine + 2 H2O + Phosphate | cytosol | 2.5.1.78, 2.5.1.9 | - | -
Riboflavin synthase | 2 6,7-Dimethyl-8-(1-D-ribityl)lumazine => 4-(1-D-Ribitylamino)-5-aminouracil + Riboflavin C17H20N4O6 | cytosol | 2.5.1.9 | - | -
Riboflavin kinase | ATP + Riboflavin C17H20N4O6 => ADP + FMN C17H19N4O9P + H+ | cytosol | 2.7.1.26 | k141_16_63 | -
FMN adenylyltransferase | ATP + FMN C17H19N4O9P + H+ => FAD + Diphosphate | cytosol | 2.7.7.2 | k141_16_63 | -
L-aspartate oxidase | L-Aspartate + Ubiquinone-8 => H+ + Iminoaspartate + Ubiquinol-8 | cytosol | - | k141_41_94 | -
L-aspartate oxidase | L-Aspartate + Fumarate => H+ + Iminoaspartate + Succinate | cytosol | 1.5.99 | k141_41_94 | -
L-aspartate oxidase | L-Aspartate + O2 => Hydrogen peroxide + H+ + Iminoaspartate | cytosol | 1.4.3.16 | k141_41_94 | -
3,4-Dihydroxy-2-butanone-4-phosphate synthase | D-Ribulose 5-phosphate => 3,4-dihydroxy-2-butanone 4-phosphate + Formate | cytosol | 4.1.99.12 | - | -
1-Deoxy-D-xylulose kinase | ATP + 1-deoxy-D-xylulose => ADP + 1-deoxy-D-xylulose 5-phosphate + H+ | cytosol | 2.7.1 | k141_67_37 | -
Erythrose 4-phosphate dehydrogenase | D-Erythrose 4-phosphate + H2O + NAD+ <=> 4-Phospho-D-erythronate + 2 H+ + NADH | cytosol | 1.2.1.72 | k141_41_81 | -
Erythronate 4-phosphate (4per) dehydrogenase | 4-Phospho-D-erythronate + NAD+ <=> H+ + NADH + 2-Oxo-3-hydroxy-4-phosphobutanoate | cytosol | 1.1.1.290 | k141_41_22 | -
R01195 | Reduced ferredoxin + H+ + NADP+ => Oxidized ferredoxin + NADPH | cytosol | - | k141_63_14 | -
GDP diphosphokinase | ATP + GDP => AMP + H+ + Guanosine 3',5'-bis(diphosphate) | cytosol | 2.7.6.5 | k141_10_5 or k141_33_20 | -
Guanosine-3',5'-bis(diphosphate) 3'-diphosphatase | H2O + Guanosine 3',5'-bis(diphosphate) => GDP + Diphosphate | cytosol | 3.1.7.2 | k141_10_5 or k141_33_20 | -
Glutathione oxidoreductase | Oxidized glutathione + H+ + NADPH <=> 2 Reduced glutathione + NADP+ | cytosol | 1.8.1.7 | k141_16_56 | -
Glutathione hydralase (periplasmic) | Reduced glutathione + H2O => Cys Gly + L-Glutamate | periplasm | 3.4.19.13 | - | -
GTP cyclohydrolase I | GTP + H2O => 2-Amino-4-hydroxy-6-(erythro-1,2,3-trihydroxypropyl)dihydropteridine triphosphate + Formate + H+ | cytosol | 3.5.4.16 | k141_67_2 | -
Dihydroneopterin triphosphate pyrophosphatase | 2-Amino-4-hydroxy-6-(erythro-1,2,3-trihydroxypropyl)dihydropteridine triphosphate + H2O => Dihydroneopterin monophosphate + H+ + Diphosphate | cytosol | 3.6.1.67 | k141_1_12 or k141_54_1 or k141_68_160 | -
Dihydroneopterin monophosphate dephosphorylase | Dihydroneopterin monophosphate + H2O => Dihydroneopterin + Phosphate | cytosol | 3.6.1.- | k141_1_12 or k141_54_1 or k141_68_160 | -
Dihydroneopterin aldolase reversible | Dihydroneopterin <=> 6-hydroxymethyl dihydropterin + Glycolaldehyde | cytosol | 4.1.2.25 | k141_67_4 | -
6-hydroxymethyl-dihydropterin pyrophosphokinase | 6-hydroxymethyl dihydropterin + ATP => 6-hydroxymethyl-dihydropterin pyrophosphate + AMP + H+ | cytosol | 2.7.6.3 | k141_67_4 | -
GTP diphosphokinase | ATP + GTP => AMP + Guanosine 3'-diphosphate 5'-triphosphate + H+ | cytosol | 2.7.6.5 | k141_10_5 or k141_33_20 | -
Guanosine 3'-diphosphate 5'-triphosphate 3'-diphosphatase | Guanosine 3'-diphosphate 5'-triphosphate + H2O => GTP + Diphosphate | cytosol | 3.1.7.2 | k141_33_20 | -
Guanosine-5'-triphosphate,3'-diphosphate diphosphatase | Guanosine 3'-diphosphate 5'-triphosphate + H2O => H+ + Phosphate + Guanosine 3',5'-bis(diphosphate) | cytosol | 3.6.1.11, 3.6.1.40 | k141_23_19 or k141_68_24 | -
Hydroxyethylthiazole kinase | 4-Methyl-5-(2-hydroxyethyl)-thiazole + ATP => 4-Methyl-5-(2-phosphoethyl)-thiazole + ADP + H+ | cytosol | 2.7.1.50 | k141_47_81 | -
Hydroxymethylpyrimidine kinase (ATP) | 4-Amino-5-hydroxymethyl-2-methylpyrimidine + ATP => 4-Amino-2-methyl-5-phosphomethylpyrimidine + ADP + H+ | cytosol | 2.7.1.49 | k141_47_78 | -
Isochorismate synthase | Chorismate <=> Isochorismate | cytosol | 5.4.4.2 | - | -
Lipoyl-adenylate protein ligase | Lipoyl-AMP => AMP + Lipoate (protein bound) | cytosol | - | k141_56_49 | -
L threonine kinase | ATP + L-Threonine => ADP + H+ + L-Threonine O-3-phosphate | cytosol | 2.7.1.177 | k141_27_19 or k141_28_15 | -
NAD diphosphatase | H2O + NAD+ => AMP + 2 H+ + NMN | cytosol | 3.6.1.22, 3.6.1.9 | k141_47_17 or k141_56_54 | -
Nicotinamide-nucleotide adenylyltransferase | ATP + H+ + NMN => NAD+ + Diphosphate | cytosol | 2.7.7.1, 2.7.7.18 | k141_68_34 | -
NAD kinase | ATP + NAD+ => ADP + H+ + NADP+ | cytosol | 2.7.1.23 | k141_68_49 | -
NAD nucleosidase | H2O + NAD+ => ADPribose + H+ + Nicotinamide | cytosol | 3.2.2.5, 3.2.2.6, 3.5.1.- | - | -
NAD synthase (nh3) | ATP + Deamino-NAD+ + Ammonium => AMP + H+ + NAD+ + Diphosphate | cytosol | 6.3.1.5, 6.3.5.1 | k141_53_12 | -
Nicotinic acid mononucleotide pyrophosphorylase | ATP + H2O + Nicotinate + 5-Phospho-alpha-D-ribose 1-diphosphate => ADP + Nicotinate D-ribonucleotide + Phosphate + Diphosphate | cytosol | 6.3.4.21 | k141_1_142 | -
PDBL_3 | Dihydroxyacetone phosphate + L-Glutamine + D-Ribulose 5-phosphate => L-Glutamate + 3 H2O + H+ + Phosphate + Pyridoxal 5'-phosphate | cytosol | - | k141_68_151 and k141_68_152 | -
PDBL_4 | Dihydroxyacetone phosphate + L-Glutamine + Alpha-D-Ribose 5-phosphate => L-Glutamate + 3 H2O + H+ + Phosphate + Pyridoxal 5'-phosphate | cytosol | - | k141_68_151 and k141_68_152 | -
Phosphopantothenoylcysteine decarboxylase | N-((R)-4-Phosphopantothenoyl)-L-cysteine + H+ => CO2 + Pantetheine 4'-phosphate | cytosol | 4.1.1.36 | - | -
Pantetheine-phosphate adenylyltransferase | ATP + H+ + Pantetheine 4'-phosphate => Dephospho-CoA + Diphosphate | cytosol | 2.7.7.3 | k141_1_137 | -
Dephospho-CoA kinase | ATP + Dephospho-CoA => ADP + CoA + H+ | cytosol | 2.7.1.24 | k141_34_8 | -
Pyridoxine kinase | ATP + Pyridoxine => ADP + H+ + Pyridoxine 5'-phosphate | cytosol | 2.7.1.35 | k141_53_32 | -
Pyridoxine 5'-phosphate oxidase (anaerboic | NAD+ + Pyridoxine 5'-phosphate => H+ + NADH + Pyridoxal 5'-phosphate | cytosol | - | - | -
O-succinylbenzoate-CoA synthase | 2-Succinyl-6-hydroxy-2,4-cyclohexadiene-1-carboxylate => H2O + O-Succinylbenzoate | cytosol | 4.2.1.113 | - | -
O-succinylbenzoate-CoA ligase | ATP + CoA + O-Succinylbenzoate => AMP + Diphosphate + O-Succinylbenzoyl-CoA | cytosol | 6.2.1.26 | k141_53_113 | -
Naphthoate synthase | O-Succinylbenzoyl-CoA => CoA + 1,4-Dihydroxy-2-naphthoate | cytosol | 4.1.3.36 | - | -
Tyrosine lyase | S-Adenosyl-L-methionine + NADPH + L-Tyrosine => P-Cresol + 5'-Deoxyadenosine + Dehydroglycine + H+ + L-Methionine + NADP+ | cytosol | 4.1.99.19 | k141_68_62 | -
5'-deoxyadenosine nuclosidase | 5'-Deoxyadenosine + H2O => 5'-deoxyribose + Adenine | cytosol | - | k141_1_109 | -
Uroporphyrinogen-III synthase | Hydroxymethylbilane => H2O + Uroporphyrinogen III | cytosol | 4.2.1.75 | - | -
Uroporphyrinogen decarboxylase (uroporphyrinogen III) | 4 H+ + Uroporphyrinogen III => 4 CO2 + Coproporphyrinogen III | cytosol | 4.1.1.37 | - | -
Coproporphyrinogen oxidase (O2 required) | Coproporphyrinogen III + 2 H+ + O2 => 2 CO2 + 2 H2O + Protoporphyrinogen IX | cytosol | 1.3.3.3 | k141_53_124 | -
Protoporphyrinogen oxidase (aerobic) | 1.5 O2 + Protoporphyrinogen IX => 3 H2O + Protoporphyrin | cytosol | 1.3.3.4 | - | -
Ferrochelatase | Fe2+ + Protoporphyrin => 2 H+ + Protoheme | cytosol | 4.99.1.1 | - | -
Oxygen Independent coproporphyrinogen-III oxidase | 2 S-Adenosyl-L-methionine + Coproporphyrinogen III => 2 CO2 + 2 5'-Deoxyadenosine + 2 L-Methionine + Protoporphyrinogen IX | cytosol | 1.3.98.3, 1.3.99.22 | k141_53_124 | -
3-methyl-2-oxobutanoate hydroxymethyltransferase | 3-Methyl-2-oxobutanoate + H2O + 5,10-Methylenetetrahydrofolate => 2-Dehydropantoate + 5,6,7,8-Tetrahydrofolate | cytosol | 2.1.2.11 | - | -
2-dehydropantoate 2-reductase | 2-Dehydropantoate + H+ + NADPH => NADP+ + (R)-Pantoate | cytosol | 1.1.1.169 | k141_46_10 or k141_46_9 | -
Pantothenate synthase | Beta-Alanine + ATP + (R)-Pantoate => AMP + H+ + (R)-Pantothenate + Diphosphate | cytosol | 6.3.2.1 | k141_12_22 | -
Pantothenate kinase | ATP + (R)-Pantothenate => D-4'-Phosphopantothenate + ADP + H+ | cytosol | 2.7.1.33 | k141_68_169 | -
4-Hydroxy-L-threonine kinase | 4-Hydroxy-L-threonine + ATP => ADP + H+ + O-Phospho-4-hydroxy-L-threonine | cytosol | 2.7.1 | - | -
4-Hydroxy-L-threonine synthase | H2O + O-Phospho-4-hydroxy-L-threonine => 4-Hydroxy-L-threonine + Phosphate | cytosol | 4.2.3.1 | k141_68_38 | -

Genes: k141_68_38, k141_1_109, k141_27_20, k141_6_14, k141_68_37, k141_47_80, k141_13_6, k141_41_94, k141_66_17, k141_53_124, k141_16_18, k141_16_19, k141_67_3, k141_41_71, k141_16_30, k141_67_4, k141_33_34, k141_34_7, k141_41_79, k141_1_12, k141_54_1, k141_68_160, k141_34_8, k141_46_10, k141_46_9, k141_47_63, k141_68_139, k141_67_37, k141_41_81, k141_16_63, k141_63_14, k141_70_27, k141_10_5, k141_33_20, k141_46_71, k141_47_67, k141_16_56, k141_67_2, k141_23_19, k141_68_24, k141_47_81, k141_47_78, k141_56_49, k141_27_19, k141_28_15, k141_47_64, k141_68_2, k141_1_103, k141_47_17, k141_56_54, k141_68_49, k141_53_12, k141_1_142, k141_68_34, k141_41_95, k141_46_103, k141_12_22, k141_68_151, k141_68_152, k141_41_22, k141_53_32, k141_68_169, k141_1_137, k141_41_93, k141_53_113, k141_1_144, k141_41_96, k141_68_61, k141_68_62

Subsystem: Cofactor and Prosthetic Group Biosynthesis